AGORA2 Helicobacter pylori A45, a genome-scale metabolic model of Helicobacter pylori A45: subsystems with one or two reactions
Reactions are grouped by the subsystem they have in other AGORA2 strains.

- 2-Dehydro-3-deoxy-L-pentonate => 2,5-Dioxopentanoate + H2O in the cytoplasm. 2-Dehydro-3-deoxy-L-arabinonate hydro-lyase (EC 4.2.1.43), encoded by C528_RS11715 or WP_001916841.1.
- L-gulono-1,4-lactone + H2O <=> L-gulonate + H+ in the cytoplasm. L-Gulono-1,4-lactone lactonohydrolase, encoded by WP_001917109.1.
Subsystem: Ascorbate and aldarate metabolism

- 2-Hydroxymuconate <=> 4-Oxalocrotonate in the cytoplasm. 4-oxalocrotonate tautomerase (EC 5.3.2.6), encoded by C528_RS14390 or WP_001917287.1.
Subsystem: Benzoate degradation

- 2-Oxoglutarate + H+ + NADH <=> 2-hydroxyglutarate + NAD+ in the cytoplasm. 2-hydroxyglutarate dehydrogenase (EC 1.1.99.2), encoded by C528_RS11455 or WP_000285081.1.
Subsystem: Butanoate metabolism

- ATP + Dimethylallyl diphosphate + H+ <=> Isopentenyladenosine-5-triphosphate + Diphosphate in the cytoplasm. 2-Isopentenyl-diphosphate:ATP delta2-isopentenyltransferase, encoded by WP_001917368.1 or C528_RS14950.
- ADP + Dimethylallyl diphosphate + H+ <=> Isopnetenyladenosine-5-diphosphate + Diphosphate in the cytoplasm. 2-Isopentenyl-diphosphate:ADP delta2-isopentenyltransferase, encoded by C528_RS14950 or WP_001917368.1.
Subsystem: Zeatin biosynthesis

- 3-hydroxypropanoyl-CoA(4-) <=> H2O + acryloyl-CoA(4-) in the cytoplasm. 3-Hydroxypropionyl-CoA hydro-lyase, encoded by C528_RS15265 or WP_001917423.1.
Subsystem: Carbon fixation pathways in prokaryotes

- 4-hydroxybenzoate + H+ <=> CO2 + Phenol in the cytoplasm. 4 hydroxybenzoate carboxy lyase phenol forming, encoded by WP_001917477.1.
- Benzamide + H2O => benzoate + Ammonium in the cytoplasm. Acylamide aminohydrolase (EC 3.5.1.4), encoded by C528_RS12570.
Subsystem: Aminobenzoate degradation

- Apigenin 7-O-beta-D-glucoside + UDP-apiose <=> Apigenin 7-O-[beta-D-apiosyl-(1->2)-beta-D-glucoside] + H+ + UDP in the cytoplasm. UDP-apiose:apigenin 7-O-beta-D-glucoside 2-O-beta-D-apiofuranosyltransferase, encoded by C528_RS15985.
Subsystem: Plant polysaccharide degradation

- Adenine + 5-Phospho-alpha-D-ribose 1-diphosphate => AMP + Diphosphate in the cytoplasm. Adenine Phosphoribosyltransferase (EC 2.4.2.7, 2.4.2.8), encoded by WP_001006117.1 or C528_RS10370.
- Guanine + 5-Phospho-alpha-D-ribose 1-diphosphate => GMP + Diphosphate in the cytoplasm. Guanine Phosphoribosyltransferase (EC 2.4.2.22, 2.4.2.7, 2.4.2.8), encoded by C528_RS09590.
Subsystem: Nucleotide salvage pathway

- Biuret + H2O <=> Allophanate + Ammonium in the cytoplasm. biuret amidohydrolase, encoded by C528_RS09305 or WP_001916426.1.
- Biuret + H2O + H+ <=> CO2 + Ammonium + Urea in the cytoplasm. Biuret amidohydrolase, encoded by WP_001916426.1 or C528_RS09305.
Subsystem: Atrazine degradation

- Benzamide [extracellular] <=> Benzamide [periplasm]. Benzamide diffusion extracellular to periplasm, no gene assigned.
Subsystem: Transport, extracellular

- (3S)-Citryl-CoA <=> Acetyl-CoA + H+ + Oxaloacetate in the cytoplasm. (3S)-citryl-CoA oxaloacetate-lyase (acetyl-CoA-forming), encoded by C528_RS15925.
Subsystem: C5-branched dibasic acid metabolism

- (R)-5-Diphosphomevalonate + ATP => ADP + CO2 + Isopentenyl diphosphate + phosphate in the cytoplasm. Diphosphomevalonate Decarboxylase, Cytosol, encoded by WP_001916591.1.
- Farnesyl diphosphate <=> alpha-Farnesene + Diphosphate in the cytoplasm. (2E,6E)-farnesyl-diphosphate diphosphate-lyase(alpha-farnesene-forming), encoded by WP_001916539.1 or C528_RS09915.
Subsystem: Squalene and cholesterol synthesis

- alpha,beta-Dihydroxyethyl-ThDP + formaldehyde <=> glycerone + H+ + Thiamine diphosphate in the cytoplasm. alpha,beta-Dihydroxyethyl-TPP:formaldehyde glycolaldehydetransferase, encoded by WP_001916948.1.
- formaldehyde + D-xylulose 5-phosphate(2-) <=> glycerone + Glyceraldehyde 3-phosphate in the cytoplasm. D-Xylulose-5-phosphate:formaldehyde glycolaldehydetransferase, encoded by WP_001916948.1.
Subsystem: Methane metabolism

- L-Glutamyl-tRNA(Glu) + H+ + NADPH => L-Glutamate 1-semialdehyde + NADP+ + tRNA (Glu) in the cytoplasm. glutamyl-tRNA reductase (EC 1.2.1.70), encoded by WP_001917583.1 or C528_RS16205.
- ATP + L-glutamate + tRNA (Glu) => AMP + L-Glutamyl-tRNA(Glu) + Diphosphate in the cytoplasm. Glutamyl-tRNA synthetase (EC 6.1.1.17), encoded by C528_RS11805.
Subsystem: tRNA Charging

- glycolate + O2 => glyoxylate + Hydrogen peroxide in the cytoplasm. Glycolate oxidase (EC 1.1.3.15), encoded by C528_RS10560.
- O2 + (S)-2-Hydroxy acid <=> 2-Oxocarboxylate + Hydrogen peroxide in the cytoplasm. (S)-2-Hydroxy-acid:oxygen 2-oxidoreductase, encoded by C528_RS10560.
Subsystem: Glyoxylate and dicarboxylate metabolism

- H2O + NAD+ + trans-Citral <=> Geranic acid + 2 H+ + NADH in the cytoplasm. geranial:NAD+ oxidoreductase, encoded by C528_RS15025 or WP_001917381.1.
Subsystem: Geraniol degradation

- H2O + sphingomyelin betaine => choline phosphate(1-) + N-acylsphingosine + H+ in the cytoplasm. Sphingomyelin Phosphodiesterase (EC 3.1.4.12), encoded by WP_001916787.1 or C528_RS11415.
Subsystem: Sphingolipid metabolism

- H2O + selenomethionine <=> 2-Oxobutanoate + Methaneselenol + Ammonium in the cytoplasm. Cystathionine Gamma-Lyase (EC 4.4.1.1), encoded by 1231719.3.514.peg.
- Selenohomocysteine + L-serine => H2O + Selenocystathionine in the cytoplasm. Selanocystathionine Beta-Synthase (EC 4.2.1.22), encoded by C528_RS11400.
Subsystem: Selenoamino acid metabolism

- H2O + Indole-3-acetamide => indole-3-acetate + Ammonium in the cytoplasm. iad[c] amidohydrolase (EC 3.5.1.4), encoded by C528_RS12570.
- 4-Imidazolone-5-propanoate + H2O => N-Formimidoyl-L-glutamate + H+ in the cytoplasm. Imidazolonepropionase (EC 3.5.2.7), encoded by C528_RS12685 or WP_001917009.1.
Subsystem: Histidine metabolism

- L-cysteate(1-) + H+ => CO2 + Taurine in the cytoplasm. 3-Sulfoalanine Carboxy-Lyase (EC 4.1.1.15, 4.1.1.29), encoded by WP_001158590.1 or C528_RS14335.
- L-arginine + Taurine <=> Ornithine + Taurocyamine in the cytoplasm. L-arginine:taurine amidinotransferase, encoded by C528_RS13290 or WP_001917107.1.
Subsystem: Taurine and hypotaurine metabolism

- Protein serine <=> [Protein]-D-serine in the cytoplasm. [Protein]-L-serine epimerase, encoded by C528_RS10475 or WP_001916631.1.
Subsystem: Histone phosphorylation

- cis-2-Methyl-5-isopropylhexa-2,5-dienal + H2O + NAD+ <=> cis-2-Methyl-5-isopropylhexa-2,5-dienoic acid + 2 H+ + NADH in the cytoplasm. cis-2-Methyl-5-isopropylhexa-2,5-dienal dehydrogenase, encoded by C528_RS15025 or WP_001917381.1.
- H2O + NAD+ + trans-2-Methyl-5-isopropylhexa-2,5-dienal <=> 2 H+ + NADH + trans-2-Methyl-5-isopropylhexa-2,5-dienoic acid in the cytoplasm. trans-2-Methyl-5-isopropylhexa-2,5-dienal dehydrogenase, encoded by C528_RS15025 or WP_001917381.1.
Subsystem: Limonene and pinene degradation

- 2-Methylnaphthalene + Fumarate => Naphthyl-2-methyl-succinic acid in the cytoplasm. Spore photoproduct lyase (EC 4.1.99.-), encoded by WP_001916418.1.
Subsystem: Naphthalene degradation

- (Z)-Phenylacetaldehyde oxime <=> Benzyl cyanide + H2O in the cytoplasm. (Z)-phenylacetaldehyde-oxime hydro-lyase, encoded by C528_RS14475 or WP_001917300.1.
Subsystem: Cyanoamino acid metabolism

- H2O + Diphosphate => H+ + 2 phosphate in the cytoplasm. Inorganic Diphosphatase (EC 3.6.1.1), encoded by WP_001916577.1 or C528_RS10130.
Subsystem: Oxidative phosphorylation

- NAD+ + All-trans-Retinol <=> H+ + NADH + All-trans-Retinal in the cytoplasm. Retinol Dehydrogenase (All-Trans) (EC 1.1.1.1, 1.1.1.105), encoded by WP_001917427.1 or C528_RS15285.
- All-trans-Retinol <=> 11-cis-retinol in the cytoplasm. Retinol Isomerase (11-Cis) (EC 5.2.1.7), encoded by WP_001916731.1.
Subsystem: Vitamin A metabolism

- S-Adenosyl-L-methionine + Phospholipid olefinic fatty acid <=> S-Adenosyl-L-homocysteine + H+ + Phospholipid methylene fatty acid in the cytoplasm. S-Adenosyl-L-methionine:unsaturated-phospholipid methyltransferase, encoded by C528_RS13230.
Subsystem: Isoquinoline alkaloid biosynthesis

- H2O + Peptide-L-methionine + Oxidized thioredoxin <=> Peptide-L-methionine (R)-S-oxide + Reduced thioredoxin in the cytoplasm. Peptide-methionine thioredoxin-disulfide S-oxidoreductase, encoded by C528_RS10860.
Subsystem: Others

- H2O + UDPglucose => D-Glucose 1-phosphate + 2 H+ + UMP in the cytoplasm. UDPglucose Pyrophosphohydrolase (EC 3.6.1.45, 3.6.1.8, 3.6.1.9), encoded by WP_001916649.1.
Subsystem: Starch and sucrose metabolism

- NAD+ + 5beta-cholestane-3alpha,7alpha,26-triol <=> H+ + NADH + 3alpha,7alpha-dihydroxy-5beta-cholestan-26-al in the cytoplasm. Alcohol Dehydrogenase Bile Acid Biosynthesis, encoded by WP_001917427.1 or C528_RS15285.
Subsystem: Bile acid synthesis